Fructose and mannose metabolism - Chlamydia trachomatis J/6276tet1
KEGG pathway ctjt00051
Organism: Chlamydia trachomatis J/6276tet1 (Prokaryotes > Bacteria > Chlamydiota > Chlamydia)
Derived from the reference map by orthology, which does not show that the pathway is active here.
Class: Metabolism > Carbohydrate metabolism

[Reactions]
* D-Mannose 6-phosphate <=> D-Mannose 1-phosphate (R01818, EC 5.4.2.8). Catalysed by phosphomannomutase: CTJTET1_01530.
* D-Fructose 6-phosphate => D-Fructose 1,6-bisphosphate. ATP + D-Fructose 6-phosphate <=> ADP + D-Fructose 1,6-bisphosphate (R00756, EC 2.7.1.11). Catalysed by 6-phosphofructokinase 1: CTJTET1_01070.
* D-Fructose 6-phosphate <=> D-Fructose 1,6-bisphosphate. Diphosphate + D-Fructose 6-phosphate <=> Orthophosphate + D-Fructose 1,6-bisphosphate (R00764, EC 2.7.1.90). Catalysed by diphosphate-dependent phosphofructokinase: CTJTET1_01080.
* D-Fructose 1,6-bisphosphate <=> D-Glyceraldehyde 3-phosphate. D-Fructose 1,6-bisphosphate <=> Glycerone phosphate + D-Glyceraldehyde 3-phosphate (R01068, EC 4.1.2.13). Catalysed by fructose-bisphosphate aldolase, class I: CTJTET1_01120.
* D-Glyceraldehyde 3-phosphate <=> Glycerone phosphate (R01015, EC 5.3.1.1). Catalysed by triosephosphate isomerase (TIM): tpiA (CTJTET1_01700).
* D-Fructose 1-phosphate <=> Glycerone phosphate + D-Glyceraldehyde (R02568, EC 4.1.2.13). Catalysed by fructose-bisphosphate aldolase, class I: CTJTET1_01120.
